909952.3 (emmamglass/PATHGENN): Starch and sucrose metabolism
Organism: Cutibacterium acnes 266
16 reactions and 24 genes.
The model file names no subsystems; reactions are grouped by the subsystem or pathway that their identifiers have in BiGG, VMH, KEGG or MetaCyc, so a group may be only a fragment of its pathway.
The model names genes by KEGG entries, such as pac:PPA2332. These are probably homologs, not this organism's own genes.

1. maltose glucohydrolase (rxn32595_c), EC 3.2.1.20
   Maltose + H2O <=> 2 ALPHA-D-GLUCOSE  (cytosol)
   Genes: pac:PPA2332 or pacn:TIA1EST1_11500 or paw:PAZ_c16880 or pac:PPA1630

2. R06088 (rxn28256_c), EC 3.2.1.20, 3.2.1.26, 3.2.1.48
   H2O + Sucrose <=> FRUCTOSE + ALPHA-D-GLUCOSE  (cytosol)
   Genes: pac:PPA2332 or pacn:TIA1EST1_11500 or paw:PAZ_c16880 or pac:PPA1630

3. Alpha,Alpha-Trehalose:Orthophosphate Beta-D-Glucosyltransferase (rxn15360_c), EC 2.4.1.64
   beta-D-Glucose 1-phosphate + ALPHA-D-GLUCOSE => Phosphate + TRHL  (cytosol)
   Genes: bii:BINDI_0106 or paw:PAZ_c11570

4. rxn11965 (rxn11965_c), EC 2.7.1.69
   TRHL + Protein N-pros-phosphohistidine <=> Trehalose 6-phosphate + Protein histidine  (cytosol)
   Genes: pac:PPA0679 or pak:HMPREF0675_3339

5. Udpglucose:D-Glucose-6-Phosphate 1-Alpha-D-Glucosyltransferase, Nucleus (rxn35505_c), EC 2.4.1.15
   UDP-glucose + 6-O-phosphonato-alpha-D-glucopyranose <=> Trehalose 6-phosphate + UDP  (cytosol)
   Genes: pak:HMPREF0675_4019

6. R06228 (rxn38812_c), EC 3.1.3.12
   H2O + Trehalose 6-phosphate <=> Phosphate + TRHL  (cytosol)
   Genes: pacn:TIA1EST1_04730

7. Maltose alpha-D-glucosylmutase (rxn15226_c), EC 5.4.99.16
   Maltose <=> TRHL  (cytosol)
   Genes: paw:PAZ_c11620

8. Protein-N(pai)-phosphohistidine:sugar N(pai)-phosphotransferase (rxn15449_c), EC 2.7.1.69
   Maltose + Protein N-pros-phosphohistidine <=> maltose-6-phosphate + Protein histidine  (cytosol)
   Genes: pac:PPA0679 or pak:HMPREF0675_3339

9. R06212 (rxn15604_c), EC 2.7.1.69
   Sucrose + Protein N-pros-phosphohistidine <=> 6-Phosphosucrose + Protein histidine  (cytosol)
   Genes: scp:HMPREF0833_11118 or paw:PAZ_c11900

10. ATP:alpha-maltose 1-phosphotransferase (rxn16792_c), EC 2.7.1.175
   ATP + Maltose <=> 4-O-alpha-D-glucopyranosyl-1-O-phosphonato-alpha-D-glucopyranose + ADP + H+  (cytosol)
   Genes: pak:HMPREF0675_4174

11. beta-D-Glucose 1-phosphate 1,6-phosphomutase (rxn01967_c), EC 5.4.2.6
   beta-D-Glucose 1-phosphate <=> beta-D-Glucose 6-phosphate  (cytosol)
   Genes: psm:PSM_A0957

12. D-Glucoside glucohydrolase (rxn06403_c), EC 3.2.1.21
   D-Glucoside + H2O <=> ROH + D-Glucose  (cytosol)
   Genes: pad:TIIST44_09675 or lxy:O159_27230 or noa:BKM31_32915 or now:GBF35_11770

13. Cellobiose Glucohydrolase (rxn33580_c), EC 3.2.1.21
   CELB + H2O <=> 2 beta-D-Glucose  (cytosol)
   Genes: pad:TIIST44_09675 or lxy:O159_27230 or noa:BKM31_32915 or now:GBF35_11770

14. 1,4-alpha-D-Glucan:orthophosphate alpha-D-glucosyltransferase (rxn31426_c), EC 2.4.1.1
   Amylose + Glucose-1-phosphate <=> Starch + Phosphate  (cytosol)
   Genes: paw:PAZ_c17530 or paw:PAZ_c00840 or paw:PAZ_c11640

15. UDP glucuronic epimerase (rxn38824_c), EC 5.1.3.6
   UDPglucuronate <=> UDPgalacturonate  (cytosol)
   Genes: deo:CAY53_10930

16. Adenosine Diphosphate Glucose Pyrophosphorylase (rxn19776_c), EC 2.7.7.27
   ATP + Glucose-1-phosphate => ADPglucose + PPi  (cytosol)
   Genes: pac:PPA0640

Genes: pac:PPA2332, pacn:TIA1EST1_11500, paw:PAZ_c16880, pac:PPA1630, pak:HMPREF0675_4174, psm:PSM_A0957, pak:HMPREF0675_4019, pac:PPA0679, pak:HMPREF0675_3339, scp:HMPREF0833_11118, paw:PAZ_c11900, pad:TIIST44_09675, lxy:O159_27230, noa:BKM31_32915, now:GBF35_11770, paw:PAZ_c17530, paw:PAZ_c00840, paw:PAZ_c11640, paw:PAZ_c11620, pacn:TIA1EST1_04730, deo:CAY53_10930, pac:PPA0640, bii:BINDI_0106, paw:PAZ_c11570